Tyrosine, Tryptophan, and Phenylalanine Metabolism in Xanthomonas oryzae pv. oryzae KACC 10331
Subsystem of No description (dengxiao01/model_contorl), a genome-scale metabolic model of Xanthomonas oryzae pv. oryzae KACC 10331. It holds 3 reactions and 3 genes.
The model file names no subsystems; reactions are grouped by the subsystem or pathway that their identifiers have in BiGG, VMH, KEGG or MetaCyc, so a group may be only a fragment of its pathway.

1. mnxr104379, EC 2.7.1.71
   3-phosphoshikimate + H(+) + ADP <=> ATP + shikimate  (generic compartment 1)
   Genes: aroK;XOO1244

2. mnxr153354, EC 4.2.3.4
   7-phospho-2-dehydro-3-deoxy-D-arabino-heptonate <=> 3-dehydroquinate + phosphate  (generic compartment 1)
   Genes: aroB;XOO1243

3. mnxr96709, EC 4.2.3.5
   5-O-(1-carboxyvinyl)-3-phosphoshikimate <=> chorismate + phosphate  (generic compartment 1)
   Genes: aroC;XOO3261

Genes: aroK;XOO1244, aroB;XOO1243, aroC;XOO3261